Pathway: 2-Oxocarboxylic acid metabolism - Pseudoduganella plicata
KEGG pathway mpli01210
Organism: Pseudoduganella plicata (Prokaryotes > Bacteria > Betaproteobacteria > Pseudoduganella)
Projected from a reference pathway through KEGG orthologs, so not all of it need apply to this organism.
Class: Pathway map

[Valine/isoleucine biosynthesis, pyruvate => valine / 2-oxobutanoate => isoleucine (module M00019, complete in this genome)]
(1) Pyruvate => (S)-2-Acetolactate. (S)-2-Acetolactate + CO2 <=> 2 Pyruvate (R00226, EC 2.2.1.6). Catalysed by acetolactate synthase I/II/III large subunit: E1742_07820, E1742_20955; acetolactate synthase I/III small subunit: ilvN (E1742_07815).
(2) (S)-2-Acetolactate <=> 3-Hydroxy-3-methyl-2-oxobutanoic acid (R05071, EC 1.1.1.86). Catalysed by ketol-acid reductoisomerase: ilvC (E1742_07810).
(3) 3-Hydroxy-3-methyl-2-oxobutanoic acid => (R)-2,3-Dihydroxy-3-methylbutanoate. (R)-2,3-Dihydroxy-3-methylbutanoate + NADP+ <=> 3-Hydroxy-3-methyl-2-oxobutanoic acid + NADPH + H+ (R04440, EC 1.1.1.86). Catalysed by ketol-acid reductoisomerase: ilvC.
* Alternative to steps 2-3: (S)-2-Acetolactate => (R)-2,3-Dihydroxy-3-methylbutanoate. (R)-2,3-Dihydroxy-3-methylbutanoate + NADP+ <=> (S)-2-Acetolactate + NADPH + H+ (R04439, EC 1.1.1.86). Catalysed by ketol-acid reductoisomerase: ilvC.
(4) (R)-2,3-Dihydroxy-3-methylbutanoate => 3-Methyl-2-oxobutanoic acid. (R)-2,3-Dihydroxy-3-methylbutanoate <=> 3-Methyl-2-oxobutanoic acid + H2O (R04441, EC 4.2.1.9). Catalysed by dihydroxy-acid dehydratase: ilvD (E1742_10670).
(5) 3-Methyl-2-oxobutanoic acid <=> L-Valine. L-Valine + 2-Oxoglutarate <=> 3-Methyl-2-oxobutanoic acid + L-Glutamate (R01214, EC 2.6.1.42). Catalysed by branched-chain amino acid aminotransferase: E1742_24640.
(6) New starting compound: 2-Oxobutanoate => (S)-2-Aceto-2-hydroxybutanoate. Pyruvate + 2-Oxobutanoate <=> (S)-2-Aceto-2-hydroxybutanoate + CO2 (R08648, EC 2.2.1.6). Catalysed by acetolactate synthase I/II/III large subunit: E1742_07820, E1742_20955; acetolactate synthase I/III small subunit: ilvN.
(7) (S)-2-Aceto-2-hydroxybutanoate <=> (R)-3-Hydroxy-3-methyl-2-oxopentanoate (R05069, EC 1.1.1.86). Catalysed by ketol-acid reductoisomerase: ilvC.
(8) (R)-3-Hydroxy-3-methyl-2-oxopentanoate => (R)-2,3-Dihydroxy-3-methylpentanoate. (R)-2,3-Dihydroxy-3-methylpentanoate + NADP+ <=> (R)-3-Hydroxy-3-methyl-2-oxopentanoate + NADPH + H+ (R05068, EC 1.1.1.86). Catalysed by ketol-acid reductoisomerase: ilvC.
(9) (R)-2,3-Dihydroxy-3-methylpentanoate => (S)-3-Methyl-2-oxopentanoic acid. (R)-2,3-Dihydroxy-3-methylpentanoate <=> (S)-3-Methyl-2-oxopentanoic acid + H2O (R05070, EC 4.2.1.9). Catalysed by dihydroxy-acid dehydratase: ilvD.
(10) (S)-3-Methyl-2-oxopentanoic acid <=> L-Isoleucine. L-Isoleucine + 2-Oxoglutarate <=> (S)-3-Methyl-2-oxopentanoic acid + L-Glutamate (R02199, EC 2.6.1.42). Catalysed by branched-chain amino acid aminotransferase: E1742_24640.

[Citrate cycle, first carbon oxidation, oxaloacetate => 2-oxoglutarate (module M00010, complete in this genome)]
(1) Oxaloacetate + Acetyl-CoA => Citrate. Citrate + CoA <=> Acetyl-CoA + H2O + Oxaloacetate (R00351, EC 2.3.3.1, 2.3.3.5). Catalysed by citrate synthase: gltA (E1742_08395); 2-methylcitrate synthase: prpC (E1742_23660).
(2) Citrate => Isocitrate. Citrate <=> cis-Aconitate + H2O (R01325, EC 4.2.1.3). Catalysed by aconitate hydratase: acnA (E1742_08445). Then: Isocitrate <=> cis-Aconitate + H2O (R01900, EC 4.2.1.3). Catalysed by aconitate hydratase: acnA. Alternatively: Citrate <=> Isocitrate (R01324, EC 4.2.1.3). Catalysed by aconitate hydratase: acnA.
(3) Isocitrate => 2-Oxoglutarate. Isocitrate + NADP+ <=> Oxalosuccinate + NADPH + H+ (R01899, EC 1.1.1.42). Catalysed by isocitrate dehydrogenase: E1742_23580, E1742_23590. Then: Oxalosuccinate <=> 2-Oxoglutarate + CO2 (R00268, EC 1.1.1.42). Catalysed by isocitrate dehydrogenase: E1742_23580, E1742_23590. Alternatively: Isocitrate + NADP+ <=> 2-Oxoglutarate + CO2 + NADPH + H+ (R00267, EC 1.1.1.42). Catalysed by isocitrate dehydrogenase: E1742_23580, E1742_23590.

[Leucine biosynthesis, 2-oxoisovalerate => 2-oxoisocaproate (module M00432, complete in this genome)]
(1) 3-Methyl-2-oxobutanoic acid + Acetyl-CoA => alpha-Isopropylmalate. alpha-Isopropylmalate + CoA <=> Acetyl-CoA + 3-Methyl-2-oxobutanoic acid + H2O (R01213, EC 2.3.3.13). Catalysed by 2-isopropylmalate synthase: E1742_07785, leuA (E1742_25415).
(2) alpha-Isopropylmalate => (2R,3S)-3-Isopropylmalate. alpha-Isopropylmalate <=> 2-Isopropylmaleate + H2O (R03968, EC 4.2.1.33). Catalysed by 3-isopropylmalate/(R)-2-methylmalate dehydratase large subunit: leuC (E1742_08945); 3-isopropylmalate/(R)-2-methylmalate dehydratase small subunit: leuD (E1742_08935). Then: (2R,3S)-3-Isopropylmalate <=> 2-Isopropylmaleate + H2O (R04001, EC 4.2.1.33). Catalysed by 3-isopropylmalate/(R)-2-methylmalate dehydratase large subunit: leuC; 3-isopropylmalate/(R)-2-methylmalate dehydratase small subunit: leuD.
(3) (2R,3S)-3-Isopropylmalate => 4-Methyl-2-oxopentanoate. (2R,3S)-3-Isopropylmalate + NAD+ <=> (2S)-2-Isopropyl-3-oxosuccinate + NADH + H+ (R04426, EC 1.1.1.85). Catalysed by 3-isopropylmalate dehydrogenase: leuB (E1742_08930). Then: 4-Methyl-2-oxopentanoate + CO2 <=> (2S)-2-Isopropyl-3-oxosuccinate (R01652). Non-enzymatic.

[Ornithine biosynthesis, glutamate => ornithine (module M00028, partly present)]
(1) L-Glutamate => N-Acetyl-L-glutamate. Acetyl-CoA + L-Glutamate <=> CoA + N-Acetyl-L-glutamate (R00259, EC 2.3.1.1). Catalysed by glutamate N-acetyltransferase / amino-acid N-acetyltransferase: argJ (E1742_21120); amino-acid N-acetyltransferase: E1742_09405.
(2) N-Acetyl-L-glutamate => N-Acetyl-L-glutamate 5-phosphate. ATP + N-Acetyl-L-glutamate <=> ADP + N-Acetyl-L-glutamate 5-phosphate (R02649, EC 2.7.2.8). Catalysed by acetylglutamate kinase: argB (E1742_15645).
(3) N-Acetyl-L-glutamate 5-phosphate => N-Acetyl-L-glutamate 5-semialdehyde. N-Acetyl-L-glutamate 5-semialdehyde + Orthophosphate + NADP+ <=> N-Acetyl-L-glutamate 5-phosphate + NADPH + H+ (R03443, EC 1.2.1.38). Catalysed by N-acetyl-gamma-glutamyl-phosphate reductase: E1742_20330.
(4) N-Acetyl-L-glutamate 5-semialdehyde => N-Acetylornithine. Reaction R02283. No gene is listed for this step.
(5) N-Acetylornithine => L-Ornithine. N-Acetylornithine + L-Glutamate <=> L-Ornithine + N-Acetyl-L-glutamate (R02282, EC 2.3.1.35). Catalysed by glutamate N-acetyltransferase / amino-acid N-acetyltransferase: argJ.

[Isoleucine biosynthesis, pyruvate => 2-oxobutanoate (module M00535, partly present)]
(1) Pyruvate => (R)-2-Methylmalate. Reaction R07399. No gene is listed for this step.
(2) (R)-2-Methylmalate => 2-Methylmaleate. (R)-2-Methylmalate <=> 2-Methylmaleate + H2O (R03896, EC 4.2.1.35). Catalysed by 3-isopropylmalate/(R)-2-methylmalate dehydratase large subunit: leuC; 3-isopropylmalate/(R)-2-methylmalate dehydratase small subunit: leuD.
(3) 2-Methylmaleate => D-erythro-3-Methylmalate. 2-Methylmaleate + H2O <=> D-erythro-3-Methylmalate (R03898, EC 4.2.1.35). Catalysed by 3-isopropylmalate/(R)-2-methylmalate dehydratase large subunit: leuC; 3-isopropylmalate/(R)-2-methylmalate dehydratase small subunit: leuD.
(4) D-erythro-3-Methylmalate => 2-Oxobutanoate. 2-Oxobutanoate + CO2 + NADH + H+ <=> D-erythro-3-Methylmalate + NAD+ (R00994, EC 1.1.1.85). Catalysed by 3-isopropylmalate dehydrogenase: leuB.

[Further reactions]
* L-Aspartate => 4-Phospho-L-aspartate. ATP + L-Aspartate <=> ADP + 4-Phospho-L-aspartate (R00480, EC 2.7.2.4). Catalysed by aspartate kinase: E1742_00025.
* 4-Phospho-L-aspartate => L-Aspartate 4-semialdehyde. L-Aspartate 4-semialdehyde + Orthophosphate + NADP+ <=> 4-Phospho-L-aspartate + NADPH + H+ (R02291, EC 1.2.1.11). Catalysed by aspartate-semialdehyde dehydrogenase: asd (E1742_08925).
* 2-Oxoglutarate <=> L-Glutamate. L-Alanine + 2-Oxoglutarate <=> Pyruvate + L-Glutamate (R00258, EC 2.6.1.2). Catalysed by alanine-synthesizing transaminase: E1742_08710.
* 2-Oxoglutarate => Succinyl-CoA. 2-Oxoglutarate + CoA + NAD+ <=> Succinyl-CoA + CO2 + NADH + H+ (R08549, EC 1.2.1.105). Catalysed by 2-oxoglutarate dehydrogenase E1 component: E1742_08340; dihydrolipoyl dehydrogenase: lpdA (E1742_08325), lpdA (E1742_10605), E1742_16975; 2-oxoglutarate dehydrogenase E2 component (dihydrolipoamide succinyltransferase): odhB (E1742_08335).
* 2-Oxoadipate => Glutaryl-CoA. 2-Oxoadipate + CoA + NAD+ <=> Glutaryl-CoA + CO2 + NADH + H+ (R01933, EC 1.2.1.-). Catalysed by dihydrolipoyl dehydrogenase: lpdA, E1742_16975; 2-oxoglutarate dehydrogenase E2 component (dihydrolipoamide succinyltransferase): odhB.
* 2-Oxoadipate <=> L-2-Aminoadipate. L-2-Aminoadipate + 2-Oxoglutarate <=> 2-Oxoadipate + L-Glutamate (R01939, EC 2.6.1.39). Catalysed by 2-aminoadipate transaminase: E1742_07090.
* Pyruvate => Acetyl-CoA. Pyruvate + CoA + NAD+ <=> Acetyl-CoA + CO2 + NADH + H+ (R00209, EC 1.2.1.104). Catalysed by pyruvate dehydrogenase E1 component: aceE (E1742_10615); dihydrolipoyl dehydrogenase: lpdA, E1742_16975; pyruvate dehydrogenase E2 component (dihydrolipoyllysine-residue acetyltransferase): aceF (E1742_10610).
* 3-Methyl-2-oxobutanoic acid => 2-Methylpropanoyl-CoA. 3-Methyl-2-oxobutanoic acid + CoA + NAD+ <=> 2-Methylpropanoyl-CoA + CO2 + NADH + H+ (R01210, EC 1.2.1.25). Catalysed by dihydrolipoyl dehydrogenase: lpdA, E1742_16975.
* 2-Oxobutanoate <=> (S)-2-Aminobutanoate. (S)-2-Aminobutanoate + 2-Oxoglutarate <=> 2-Oxobutanoate + L-Glutamate (R10991, EC 2.6.1.42). Catalysed by branched-chain amino acid aminotransferase: E1742_24640.
* (S)-3-Methyl-2-oxopentanoic acid => (S)-2-Methylbutanoyl-CoA. (S)-3-Methyl-2-oxopentanoic acid + CoA + NAD+ <=> (S)-2-Methylbutanoyl-CoA + CO2 + NADH + H+ (R03171, EC 1.2.1.25). Catalysed by dihydrolipoyl dehydrogenase: lpdA, E1742_16975.
* alpha-Isopropylmalate => (2R,3S)-3-Isopropylmalate. (2R,3S)-3-Isopropylmalate <=> alpha-Isopropylmalate (R10170, EC 4.2.1.33). Catalysed by 3-isopropylmalate/(R)-2-methylmalate dehydratase large subunit: leuC; 3-isopropylmalate/(R)-2-methylmalate dehydratase small subunit: leuD.
* (2R,3S)-3-Isopropylmalate => 4-Methyl-2-oxopentanoate. (2R,3S)-3-Isopropylmalate + NAD+ <=> 4-Methyl-2-oxopentanoate + CO2 + NADH + H+ (R10052, EC 1.1.1.85). Catalysed by 3-isopropylmalate dehydrogenase: leuB.
* 4-Methyl-2-oxopentanoate <=> L-Leucine. L-Leucine + 2-Oxoglutarate <=> 4-Methyl-2-oxopentanoate + L-Glutamate (R01090, EC 2.6.1.42). Catalysed by branched-chain amino acid aminotransferase: E1742_24640.
* 4-Methyl-2-oxopentanoate => 3-Methylbutanoyl-CoA. 4-Methyl-2-oxopentanoate + CoA + NAD+ <=> 3-Methylbutanoyl-CoA + CO2 + NADH + H+ (R01651, EC 1.2.1.25). Catalysed by dihydrolipoyl dehydrogenase: lpdA, E1742_16975.
* L-Alanine <=> Pyruvate. L-Alanine + Glyoxylate <=> Pyruvate + Glycine (R00369, EC 2.6.1.44, 2.6.1.-). Catalysed by alanine-glyoxylate transaminase / serine-glyoxylate transaminase / serine-pyruvate transaminase: E1742_24875; 2-aminoadipate transaminase: E1742_07090.
* 2-(2'-Methylthio)ethylmalic acid <=> 3-(2'-Methylthio)ethylmalic acid (R08620, EC 4.2.1.170). Catalysed by 3-isopropylmalate/(R)-2-methylmalate dehydratase large subunit: leuC.
* Links 2-Oxo-5-methylthiopentanoic acid and Homomethionine. 2-Oxo-5-methylthiopentanoic acid + L-Amino acid <=> Homomethionine + 2-Oxo acid (R08622, EC 2.6.1.-). Catalysed by branched-chain amino acid aminotransferase: E1742_24640.
* 2-(3'-Methylthio)propylmalic acid <=> 3-(3'-Methylthio)propylmalic acid (R08624, EC 4.2.1.170). Catalysed by 3-isopropylmalate/(R)-2-methylmalate dehydratase large subunit: leuC.
* Links 2-Oxo-6-methylthiohexanoic acid and Dihomomethionine. 2-Oxo-6-methylthiohexanoic acid + L-Amino acid <=> Dihomomethionine + 2-Oxo acid (R08626, EC 2.6.1.-). Catalysed by branched-chain amino acid aminotransferase: E1742_24640.
* 2-(4'-Methylthio)butylmalic acid <=> 3-(4'-Methylthio)butylmalic acid (R08628, EC 4.2.1.170). Catalysed by 3-isopropylmalate/(R)-2-methylmalate dehydratase large subunit: leuC.
* 2-(5'-Methylthio)pentylmalic acid <=> 3-(5'-Methylthio)pentylmalic acid (R08634, EC 4.2.1.170). Catalysed by 3-isopropylmalate/(R)-2-methylmalate dehydratase large subunit: leuC.
* 2-(6'-Methylthio)hexylmalic acid <=> 3-(6'-Methylthio)hexylmalic acid (R08641, EC 4.2.1.170). Catalysed by 3-isopropylmalate/(R)-2-methylmalate dehydratase large subunit: leuC.
* 2-(7'-Methylthio)heptylmalic acid <=> 3-(7'-Methylthio)heptylmalic acid (R08645, EC 4.2.1.170). Catalysed by 3-isopropylmalate/(R)-2-methylmalate dehydratase large subunit: leuC.

[Modules complete in this genome]
* Valine/isoleucine biosynthesis, pyruvate => valine / 2-oxobutanoate => isoleucine (M00019)
* Citrate cycle, first carbon oxidation, oxaloacetate => 2-oxoglutarate (M00010)
* Citrate cycle, second carbon oxidation, 2-oxoglutarate => oxaloacetate (M00011)
* Leucine biosynthesis, 2-oxoisovalerate => 2-oxoisocaproate (M00432)
* Pyruvate oxidation, pyruvate => acetyl-CoA (M00307)
